Benzoate degradation - Erythrobacter sp. SDW2
KEGG pathway erys00362
Organism: Erythrobacter sp. SDW2 (Prokaryotes > Bacteria > Alphaproteobacteria > Erythrobacter)
Projected from a reference pathway through KEGG orthologs, so not all of it need apply to this organism.
Class: Metabolism > Xenobiotics biodegradation and metabolism

Reactions
Cyclohexane-1-carboxylate => trans-4-Hydroxycyclohexanecarboxylate. Cyclohexane-1-carboxylate + 2 Reduced ferredoxin + Oxygen + 2 H+ <=> trans-4-Hydroxycyclohexanecarboxylate + 2 Oxidized ferredoxin + H2O (R13327, EC 1.14.15.40). Catalysed by 3-phenylpropionate/trans-cinnamate dioxygenase ferredoxin reductase component: LY632_02045; ferredoxin, 2Fe-2S: LY632_12000, LY632_12515.
3-Oxoadipyl-CoA => Succinyl-CoA + Acetyl-CoA. Succinyl-CoA + Acetyl-CoA <=> CoA + 3-Oxoadipyl-CoA (R00829, EC 2.3.1.16). Catalysed by acetyl-CoA acyltransferase: LY632_03520, LY632_12775.
3-Hydroxypimeloyl-CoA => 3-Oxopimeloyl-CoA. 3-Hydroxypimeloyl-CoA + NAD+ <=> 3-Oxopimeloyl-CoA + NADH + H+ (R05305, EC 1.1.1.35). Catalysed by 3-hydroxyacyl-CoA dehydrogenase: LY632_13485.
3-Oxopimeloyl-CoA => Glutaryl-CoA. 3-Oxopimeloyl-CoA + CoA <=> Glutaryl-CoA + Acetyl-CoA (R05586, EC 2.3.1.16). Catalysed by acetyl-CoA acyltransferase: LY632_03520, LY632_12775.
Glutaryl-CoA => Crotonoyl-CoA. Glutaryl-CoA + Electron-transferring flavoprotein <=> Crotonoyl-CoA + Reduced electron-transferring flavoprotein + CO2 (R02488, EC 1.3.8.6). Catalysed by glutaryl-CoA dehydrogenase: LY632_05565.
Crotonoyl-CoA => (S)-3-Hydroxybutanoyl-CoA. (S)-3-Hydroxybutanoyl-CoA <=> Crotonoyl-CoA + H2O (R03026, EC 4.2.1.17). Catalysed by enoyl-CoA hydratase: LY632_13780.
(S)-3-Hydroxybutanoyl-CoA => Acetoacetyl-CoA. (S)-3-Hydroxybutanoyl-CoA + NADP+ <=> Acetoacetyl-CoA + NADPH + H+ (R01976, EC 1.1.1.157). Catalysed by 3-hydroxybutyryl-CoA dehydrogenase: LY632_01485.
Acetoacetyl-CoA => Acetyl-CoA. 2 Acetyl-CoA <=> CoA + Acetoacetyl-CoA (R00238, EC 2.3.1.16, 2.3.1.9). Catalysed by acetyl-CoA C-acetyltransferase: LY632_00275, LY632_03520, LY632_03590, LY632_08085, LY632_12775, LY632_13520.

Compounds on the reference map, across all species
Pyruvate; Acetyl-CoA; Oxaloacetate; Acetaldehyde; Catechol; Succinyl-CoA; Phenol; 4-Hydroxybenzoate; Benzoate; 2,3-Dihydroxybenzoate; 3,4-Dihydroxybenzoate; Acetoacetyl-CoA; Benzoyl-CoA; Glutaryl-CoA; Hydroquinone; 3-Hydroxybenzoate; 2-Hydroxy-2,4-pentadienoate; 2,5-Dihydroxybenzoate; 2-Hydroxymuconate semialdehyde; 3-Oxoadipate; Crotonoyl-CoA; Pimeloyl-CoA; (S)-3-Hydroxybutanoyl-CoA; 3-Carboxy-cis,cis-muconate; 2-Carboxy-2,5-dihydro-5-oxofuran-2-acetate; Benzene; Resorcinol; 2-Maleylacetate; 3-Oxoadipyl-CoA; Glutaconyl-1-CoA; cis,cis-Muconate; 2-Hydroxymuconate; 4-Methoxybenzoate; Benzene-1,2,4-triol; 4-Hydroxybenzoyl-CoA; gamma-Oxalocrotonate; 2-Oxo-2,3-dihydrofuran-5-acetate; 4-Hydroxy-2-oxopentanoate; 2-Pyrone-4,6-dicarboxylate; 3-Hydroxy-cis,cis-muconate; 4-Oxocyclohexanecarboxylate; cis-1,2-Dihydrobenzene-1,2-diol; 4-Carboxy-4-hydroxy-2-oxoadipate; (1E,3E)-4-Hydroxybuta-1,3-diene-1,2,4-tricarboxylate; trans-4-Hydroxycyclohexanecarboxylate; (1E)-4-Oxobut-1-ene-1,2,4-tricarboxylate; 3-Carboxy-2-hydroxymuconate semialdehyde; 4-Carboxy-2-hydroxymuconate semialdehyde; 3-Carboxy-2,5-dihydro-5-oxofuran-2-acetate; 2-Hydroxy-2-hydropyrone-4,6-dicarboxylate; Parapyruvate; 4-Methylene-2-oxoglutarate; (1R,6S)-1,6-Dihydroxycyclohexa-2,4-diene-1-carboxylate; Cyclohexa-1,5-diene-1-carbonyl-CoA; 2-Aminobenzenesulfonate; 3-Sulfocatechol; 3-Hydroxypimeloyl-CoA; 3-Oxopimeloyl-CoA; 6-Carboxyhex-2-enoyl-CoA; 6-Hydroxycyclohex-1-ene-1-carbonyl-CoA; Cyclohexa-2,5-diene-1-carbonyl-CoA; Cyclohexa-1,4-diene-1-carbonyl-CoA; Cyclohex-1-ene-1-carbonyl-CoA; 2-Hydroxycyclohexane-1-carbonyl-CoA; 2-Oxocyclohexane-1-carbonyl-CoA; 6-Oxocyclohex-1-ene-1-carbonyl-CoA; Cyclohexane-1-carboxylate; Cyclohexane-1-carbonyl-CoA; 5-Carboxy-2-pentenoyl-CoA; (S)-5-Oxo-2,5-dihydrofuran-2-acetate; 3,4-Didehydroadipyl-CoA; 3,4-Didehydroadipyl-CoA semialdehyde; 2,3-Epoxy-2,3-dihydrobenzoyl-CoA; 2,6-Dihydroxybenzoate; cis-4-Hydroxycyclohexane-1-carboxylate; 4-Oxocyclohex-2-ene-1-carboxylate; 4-Oxocyclohex-2,5-dienecarboxylate

Related pathways
Glycolysis / Gluconeogenesis; Citrate cycle (TCA cycle); Tyrosine metabolism; Phenylalanine metabolism; Chlorocyclohexane and chlorobenzene degradation; Aminobenzoate degradation; Folate biosynthesis
